Terpenoid backbone biosynthesis - Campylobacter fetus subsp. testudinum 03-427
KEGG pathway camp00900
Organism: Campylobacter fetus subsp. testudinum 03-427 (Prokaryotes > Bacteria > Campylobacterota > Campylobacter)
Genes are placed on KEGG's reference pathway by orthology. The organism may not use every step.
Class: Metabolism > Metabolism of terpenoids and polyketides

C5 isoprenoid biosynthesis, non-mevalonate pathway (module M00096, partly present)
1. D-Glyceraldehyde 3-phosphate + Pyruvate <=> 1-Deoxy-D-xylulose 5-phosphate. Pyruvate + D-Glyceraldehyde 3-phosphate <=> 1-Deoxy-D-xylulose 5-phosphate + CO2 (R05636, EC 2.2.1.7). Catalysed by 1-deoxy-D-xylulose-5-phosphate synthase: dxs (CFT03427_0271).
2. 1-Deoxy-D-xylulose 5-phosphate => 2-C-Methyl-D-erythritol 4-phosphate. 2-C-Methyl-D-erythritol 4-phosphate + NADP+ <=> 1-Deoxy-D-xylulose 5-phosphate + NADPH + H+ (R05688, EC 1.1.1.267). Catalysed by 1-deoxy-D-xylulose-5-phosphate reductoisomerase: dxr (CFT03427_0219).
3. 2-C-Methyl-D-erythritol 4-phosphate => 4-(Cytidine 5'-diphospho)-2-C-methyl-D-erythritol. 2-C-Methyl-D-erythritol 4-phosphate + CTP <=> 4-(Cytidine 5'-diphospho)-2-C-methyl-D-erythritol + Diphosphate (R05633, EC 2.7.7.60). Catalysed by 2-C-methyl-D-erythritol 4-phosphate cytidylyltransferase / 2-C-methyl-D-erythritol 2,4-cyclodiphosphate synthase: ispDF (CFT03427_0418).
4. 4-(Cytidine 5'-diphospho)-2-C-methyl-D-erythritol => 2-Phospho-4-(cytidine 5'-diphospho)-2-C-methyl-D-erythritol. 4-(Cytidine 5'-diphospho)-2-C-methyl-D-erythritol + ATP <=> 2-Phospho-4-(cytidine 5'-diphospho)-2-C-methyl-D-erythritol + ADP (R05634, EC 2.7.1.148). Catalysed by 4-diphosphocytidyl-2-C-methyl-D-erythritol kinase: ispE (CFT03427_0703).
5. 2-Phospho-4-(cytidine 5'-diphospho)-2-C-methyl-D-erythritol => 2-C-Methyl-D-erythritol 2,4-cyclodiphosphate. 2-Phospho-4-(cytidine 5'-diphospho)-2-C-methyl-D-erythritol <=> 2-C-Methyl-D-erythritol 2,4-cyclodiphosphate + CMP (R05637, EC 4.6.1.12). Catalysed by 2-C-methyl-D-erythritol 4-phosphate cytidylyltransferase / 2-C-methyl-D-erythritol 2,4-cyclodiphosphate synthase: ispDF.
6. 2-C-Methyl-D-erythritol 2,4-cyclodiphosphate => 1-Hydroxy-2-methyl-2-butenyl 4-diphosphate. 2-C-Methyl-D-erythritol 2,4-cyclodiphosphate + 2 Reduced ferredoxin <=> 1-Hydroxy-2-methyl-2-butenyl 4-diphosphate + H2O + 2 Oxidized ferredoxin (R08689, EC 1.17.7.1). Catalysed by (E)-4-hydroxy-3-methylbut-2-enyl-diphosphate synthase: ispG (CFT03427_0973). Alternatively: 1-Hydroxy-2-methyl-2-butenyl 4-diphosphate + H2O + Oxidized flavodoxin <=> 2-C-Methyl-D-erythritol 2,4-cyclodiphosphate + Reduced flavodoxin (R10859, EC 1.17.7.3). Catalysed by (E)-4-hydroxy-3-methylbut-2-enyl-diphosphate synthase: ispG.
7. 1-Hydroxy-2-methyl-2-butenyl 4-diphosphate => Isopentenyl diphosphate. 1-Hydroxy-2-methyl-2-butenyl 4-diphosphate + 2 Reduced ferredoxin + 2 H+ <=> Isopentenyl diphosphate + 2 Oxidized ferredoxin + H2O (R05884, EC 1.17.7.4). Catalysed by 4-hydroxy-3-methylbut-2-en-1-yl diphosphate reductase: ispH (CFT03427_1228).
8. Isopentenyl diphosphate <=> Dimethylallyl diphosphate. Reaction R01123. No gene is listed for this step.

C10-C20 isoprenoid biosynthesis, bacteria (module M00364, partly present)
1. Dimethylallyl diphosphate + Isopentenyl diphosphate => Geranyl diphosphate. Dimethylallyl diphosphate + Isopentenyl diphosphate <=> Diphosphate + Geranyl diphosphate (R01658, EC 2.5.1.1). Catalysed by geranylgeranyl diphosphate synthase, type II: ispA (CFT03427_0069).
2. Geranyl diphosphate + Isopentenyl diphosphate => trans,trans-Farnesyl diphosphate. Geranyl diphosphate + Isopentenyl diphosphate <=> Diphosphate + trans,trans-Farnesyl diphosphate (R02003, EC 2.5.1.10). Catalysed by geranylgeranyl diphosphate synthase, type II: ispA.
3. trans,trans-Farnesyl diphosphate + Isopentenyl diphosphate => Geranylgeranyl diphosphate. trans,trans-Farnesyl diphosphate + Isopentenyl diphosphate <=> Diphosphate + Geranylgeranyl diphosphate (R02061, EC 2.5.1.29). Catalysed by geranylgeranyl diphosphate synthase, type II: ispA.

Further reactions
* trans-Anhydromevalonate 5-phosphate => Isopentenyl phosphate. trans-Anhydromevalonate 5-phosphate <=> Isopentenyl phosphate + CO2 (R12895, EC 4.1.1.126). Catalysed by flavin prenyltransferase: ubiX (CFT03427_1614).
* 1-Hydroxy-2-methyl-2-butenyl 4-diphosphate => Dimethylallyl diphosphate. Dimethylallyl diphosphate + 2 Oxidized ferredoxin + H2O <=> 1-Hydroxy-2-methyl-2-butenyl 4-diphosphate + 2 Reduced ferredoxin + 2 H+ (R08210, EC 1.17.7.4). Catalysed by 4-hydroxy-3-methylbut-2-en-1-yl diphosphate reductase: ispH.
* trans,trans-Farnesyl diphosphate => di-trans,poly-cis-Undecaprenyl diphosphate. trans,trans-Farnesyl diphosphate + 8 Isopentenyl diphosphate <=> di-trans,poly-cis-Undecaprenyl diphosphate + 8 Diphosphate (R06447, EC 2.5.1.31). Catalysed by undecaprenyl diphosphate synthase: uppS (CFT03427_0739).
* trans,trans-Farnesyl diphosphate => all-trans-Octaprenyl diphosphate. trans,trans-Farnesyl diphosphate + 5 Isopentenyl diphosphate <=> all-trans-Octaprenyl diphosphate + 5 Diphosphate (R09248, EC 2.5.1.90). Catalysed by octaprenyl-diphosphate synthase: ispB (CFT03427_0678).
